folate transformations I in Bacteroides uniformis ATCC 8492
Subsystem of Generated by homology with MetaCyc database (JunGeng/Microbiota-D3), a genome-scale metabolic model of Bacteroides uniformis ATCC 8492. It holds 7 reactions and 9 genes.

1. cob(I)alamin-dependent methionine synthase, EC 2.1.1.13
   5-METHYL-THF-GLU-N + L-homocysteine → L-methionine + H4PteGlun  (system)
   Genes: QWU49_RS11245 [WP_005826699.1] or metH [WP_005831833.1]

2. serine hydroxymethyltransferase;5,10-methylenetetrahydrofolate:glycine hydroxymethyltransferase, EC 2.1.2.1
   L-serine + H4PteGlun ⇌ glycine + (-)CH2H4folate + H2O  (system)
   Genes: glyA [WP_005829088.1]

3. gcv system;glycine decarboxylase;glycine cleavage complex
   glycine + NAD+ + H4PteGlun ⇌ ammonium + CO2 + (-)CH2H4folate + NADH  (system)
   Genes: gcvT [WP_005826806.1] or gcvP [WP_005828153.1]

4. NADP-dependent methylene tetrahydrofolate dehydrogenase;NADP+-dependent methylenetetrahydrofolate dehydrogenase;NADP-dependent methylenetetrahydrofolate dehydrogenase;5,10-methylenetetrahydrofolate:NADP+ oxidoreductase, EC 1.5.1.5
   (-)CH2H4folate + NADP+ ⇌ 5-10-METHENYL-THF-GLU-N + NADPH  (system)
   Genes: folD [WP_005831560.1]

5. methenyl tetrahydrofolate cyclohydrolase;methenyltetrahydrofolate cyclohydrolase;5,10-methenyltetrahydrofolate 5-hydrolase (decyclizing);5,10-methenyl-tetrahydropteroyl-[gamma-Glu] 5-hydrolase (decyclizing), EC 3.5.4.9
   5-10-METHENYL-THF-GLU-N + H2O ⇌ FORMYL-THF-GLU-N + H+  (system)
   Genes: QWU49_RS06780 [WP_005825652.1] or folD [WP_005831560.1]

6. 10-formyltetrahydrofolate hydrolase;formyltetrahydrofolate deformylase, EC 3.5.1.10
   FORMYL-THF-GLU-N + H2O → formate + H+ + H4PteGlun  (system)
   Genes: purU [WP_005831431.1]

7. formate--tetrahydrofolate ligase;formate:tetrahydrofolate ligase;formyltetrahydrofolate synthetase;formate:tetrahydropteroylpolyglutamate ligase;formate-tetrahydrofolate ligase, EC 6.3.4.3
   ATP + formate + H4PteGlun ⇌ ADP + FORMYL-THF-GLU-N + phosphate  (system)
   Genes: QWU49_RS14340 [WP_005829089.1]

Genes: QWU49_RS11245, metH, glyA, gcvT, gcvP, purU, QWU49_RS14340, folD, QWU49_RS06780